# Cardiolipin Biosynthesis CL(i-14:0/16:0/i-24:0/25:0) (PW237632)

Organism: Homo sapiens
Category: Metabolic

## Summary
Cardiolipin (CL) is an important component of the inner mitochondrial membrane where it constitutes about 20% of the total lipid composition. It is essential for the optimal function of numerous enzymes that are involved in mitochondrial energy metabolism (Wikipedia). Cardiolipin biosynthesis occurs mainly in the mitochondria, but there also exists an alternative synthesis route for CDP-diacylglycerol that takes place in the endoplasmic reticulum. This second route may supplement this pathway. All membrane-localized enzymes are coloured dark green in the image. First, dihydroxyacetone phosphate (or glycerone phosphate) from glycolysis is used by the cytosolic enzyme glycerol-3-phosphate dehydrogenase [NAD(+)] to synthesize sn-glycerol 3-phosphate. Second, the mitochondrial outer membrane enzyme glycerol-3-phosphate acyltransferase esterifies an acyl-group to the sn-1 position of sn-glycerol 3-phosphate to form 1-acyl-sn-glycerol 3-phosphate (lysophosphatidic acid or LPA). Third, the enzyme 1-acyl-sn-glycerol-3-phosphate acyltransferase converts LPA into phosphatidic acid (PA or 1,2-diacyl-sn-glycerol 3-phosphate) by esterifying an acyl-group to the sn-2 position of the glycerol backbone. PA is then transferred to the inner mitochondrial membrane to continue cardiolipin synthesis. Fourth, magnesium-dependent phosphatidate cytidylyltransferase catalyzes the conversion of PA into CDP-diacylglycerol. Fifth, CDP-diacylglycerol--glycerol-3-phosphate 3-phosphatidyltransferase synthesizes phosphatidylglycerophosphate (PGP). Sixth, phosphatidylglycerophosphatase and protein-tyrosine phosphatase dephosphorylates PGP to form phosphatidylglycerol (PG). Last, cardiolipin synthase catalyzes the synthesis of cardiolipin by transferring a phosphatidyl group from a second CDP-diacylglycerol to PG. It requires a divalent metal cation cofactor.

## Proteins
Glycerol-3-phosphate dehydrogenase [NAD(+)], cytoplasmic (GPD1, P21695); 1-Acyl-sn-glycerol-3-phosphate acyltransferase epsilon (AGPAT5, Q9NUQ2); Phosphatidate cytidylyltransferase 2 (CDS2, O95674); CDP-diacylglycerol--glycerol-3-phosphate 3-phosphatidyltransferase, mitochondrial (PGS1, Q32NB8); Phosphatidylglycerophosphatase and protein-tyrosine phosphatase 1 (PTPMT1, Q8WUK0); Cardiolipin synthase (CRLS1, Q9UJA2); Glycerol-3-phosphate acyltransferase

## Genes in the diagram
GPAM

## Metabolites
Coenzyme A; Cytidine monophosphate; Cytidine triphosphate; Dihydroxyacetone phosphate; Glycerol 3-phosphate; Hydrogen Ion; Isotetradecanoyl-CoA; LysoPA(i-14:0/0:0); NAD; NADH; PG(16:0/16:0); Phosphate; Pyrophosphate; Water

## Reactions among these elements
1. Dihydroxyacetone phosphate + NADH => Glycerol 3-phosphate + NAD; catalyst: Glycerol-3-phosphate dehydrogenase [NAD(+)], cytoplasmic (GPD1)
2. Isotetradecanoyl-CoA + Glycerol 3-phosphate => Coenzyme A + LysoPA(i-14:0/0:0); catalyst: Glycerol-3-phosphate acyltransferase (GPAM)

## References
PMID 16678169, PMID 21173190, PMID 22409430, PMID 18238778, PMID 16460752